A KEGG organism pathway
Organism: Acinetobacter baumannii TYTH-1 (Prokaryotes > Bacteria > other Gammaproteobacteria > Acinetobacter)
Genes are placed on KEGG's reference pathway by orthology. The organism may not use every step.

## Reaction sequence 1 (genes listed for only part of it)
1) Palmitoyl-CoA => trans-Hexadec-2-enoyl-CoA. Palmitoyl-CoA + FAD <=> trans-Hexadec-2-enoyl-CoA + FADH2 (R01279, EC 1.3.8.7, 1.3.8.8, 1.3.99.-). Catalysed by acyl-CoA dehydrogenase: M3Q_2019, M3Q_2293, M3Q_2331, M3Q_3444; long-chain-acyl-CoA dehydrogenase: M3Q_2744, M3Q_3482; acyl-CoA dehydrogenase: M3Q_2799.
2) trans-Hexadec-2-enoyl-CoA <=> (S)-3-Hydroxyhexadecanoyl-CoA. (S)-3-Hydroxyhexadecanoyl-CoA <=> trans-Hexadec-2-enoyl-CoA + H2O (R04738, EC 4.2.1.17). Catalysed by enoyl-CoA hydratase: M3Q_1702, M3Q_1751, M3Q_339; 3-hydroxyacyl-CoA dehydrogenase / enoyl-CoA hydratase / 3-hydroxybutyryl-CoA epimerase: M3Q_3339; 3-hydroxyacyl-CoA dehydrogenase / enoyl-CoA hydratase / 3-hydroxybutyryl-CoA epimerase / enoyl-CoA isomerase: M3Q_566.
3) (S)-3-Hydroxyhexadecanoyl-CoA <=> 3-Oxopalmitoyl-CoA. (S)-3-Hydroxyhexadecanoyl-CoA + NAD+ <=> 3-Oxopalmitoyl-CoA + NADH + H+ (R04737, EC 1.1.1.35). Catalysed by 3-hydroxyacyl-CoA dehydrogenase / enoyl-CoA hydratase / 3-hydroxybutyryl-CoA epimerase: M3Q_3339; 3-hydroxyacyl-CoA dehydrogenase / enoyl-CoA hydratase / 3-hydroxybutyryl-CoA epimerase / enoyl-CoA isomerase: M3Q_566.
4) 3-Oxopalmitoyl-CoA <=> Tetradecanoyl-CoA + Acetyl-CoA. Tetradecanoyl-CoA + Acetyl-CoA <=> CoA + 3-Oxopalmitoyl-CoA (R03991, EC 2.3.1.16). Catalysed by acetyl-CoA acyltransferase: M3Q_565.
5) Tetradecanoyl-CoA => trans-Tetradec-2-enoyl-CoA. Tetradecanoyl-CoA + FAD <=> trans-Tetradec-2-enoyl-CoA + FADH2 (R03990, EC 1.3.8.7, 1.3.8.8, 1.3.99.-). Catalysed by acyl-CoA dehydrogenase: M3Q_2019, M3Q_2293, M3Q_2331, M3Q_3444; long-chain-acyl-CoA dehydrogenase: M3Q_2744, M3Q_3482; acyl-CoA dehydrogenase: M3Q_2799.
6) trans-Tetradec-2-enoyl-CoA <=> (S)-3-Hydroxytetradecanoyl-CoA. (S)-3-Hydroxytetradecanoyl-CoA <=> trans-Tetradec-2-enoyl-CoA + H2O (R04740, EC 4.2.1.17). Catalysed by enoyl-CoA hydratase: M3Q_1702, M3Q_1751, M3Q_339; 3-hydroxyacyl-CoA dehydrogenase / enoyl-CoA hydratase / 3-hydroxybutyryl-CoA epimerase: M3Q_3339; 3-hydroxyacyl-CoA dehydrogenase / enoyl-CoA hydratase / 3-hydroxybutyryl-CoA epimerase / enoyl-CoA isomerase: M3Q_566.
7) (S)-3-Hydroxytetradecanoyl-CoA <=> 3-Oxotetradecanoyl-CoA. (S)-3-Hydroxytetradecanoyl-CoA + NAD+ <=> 3-Oxotetradecanoyl-CoA + NADH (R04739, EC 1.1.1.35). Catalysed by 3-hydroxyacyl-CoA dehydrogenase / enoyl-CoA hydratase / 3-hydroxybutyryl-CoA epimerase: M3Q_3339; 3-hydroxyacyl-CoA dehydrogenase / enoyl-CoA hydratase / 3-hydroxybutyryl-CoA epimerase / enoyl-CoA isomerase: M3Q_566.
8) 3-Oxotetradecanoyl-CoA <=> Lauroyl-CoA + Acetyl-CoA. Lauroyl-CoA + Acetyl-CoA <=> CoA + 3-Oxotetradecanoyl-CoA (R03858, EC 2.3.1.16). Catalysed by acetyl-CoA acyltransferase: M3Q_565.
9) Lauroyl-CoA => 2-trans-Dodecenoyl-CoA. Lauroyl-CoA + FAD <=> 2-trans-Dodecenoyl-CoA + FADH2 (R03857, EC 1.3.8.7, 1.3.8.8, 1.3.99.-). Catalysed by acyl-CoA dehydrogenase: M3Q_2019, M3Q_2293, M3Q_2331, M3Q_3444; long-chain-acyl-CoA dehydrogenase: M3Q_2744, M3Q_3482; acyl-CoA dehydrogenase: M3Q_2799.
10) 2-trans-Dodecenoyl-CoA <=> (S)-3-Hydroxydodecanoyl-CoA. (S)-3-Hydroxydodecanoyl-CoA <=> 2-trans-Dodecenoyl-CoA + H2O (R04170, EC 4.2.1.17). Catalysed by enoyl-CoA hydratase: M3Q_1702, M3Q_1751, M3Q_339; 3-hydroxyacyl-CoA dehydrogenase / enoyl-CoA hydratase / 3-hydroxybutyryl-CoA epimerase: M3Q_3339; 3-hydroxyacyl-CoA dehydrogenase / enoyl-CoA hydratase / 3-hydroxybutyryl-CoA epimerase / enoyl-CoA isomerase: M3Q_566.
11) (S)-3-Hydroxydodecanoyl-CoA <=> 3-Oxododecanoyl-CoA. (S)-3-Hydroxydodecanoyl-CoA + NAD+ <=> 3-Oxododecanoyl-CoA + NADH + H+ (R04741, EC 1.1.1.35). Catalysed by 3-hydroxyacyl-CoA dehydrogenase / enoyl-CoA hydratase / 3-hydroxybutyryl-CoA epimerase: M3Q_3339; 3-hydroxyacyl-CoA dehydrogenase / enoyl-CoA hydratase / 3-hydroxybutyryl-CoA epimerase / enoyl-CoA isomerase: M3Q_566.
12) 3-Oxododecanoyl-CoA <=> Decanoyl-CoA + Acetyl-CoA. Decanoyl-CoA + Acetyl-CoA <=> CoA + 3-Oxododecanoyl-CoA (R04742, EC 2.3.1.16). Catalysed by acetyl-CoA acyltransferase: M3Q_565.
13) Decanoyl-CoA => trans-Dec-2-enoyl-CoA. Decanoyl-CoA + FAD <=> trans-Dec-2-enoyl-CoA + FADH2 (R04754, EC 1.3.8.7, 1.3.8.8, 1.3.99.-). Catalysed by acyl-CoA dehydrogenase: M3Q_2019, M3Q_2293, M3Q_2331, M3Q_3444; long-chain-acyl-CoA dehydrogenase: M3Q_2744, M3Q_3482; acyl-CoA dehydrogenase: M3Q_2799.
14) trans-Dec-2-enoyl-CoA <=> (S)-Hydroxydecanoyl-CoA. (S)-Hydroxydecanoyl-CoA <=> trans-Dec-2-enoyl-CoA + H2O (R04744, EC 4.2.1.17). Catalysed by enoyl-CoA hydratase: M3Q_1702, M3Q_1751, M3Q_339; 3-hydroxyacyl-CoA dehydrogenase / enoyl-CoA hydratase / 3-hydroxybutyryl-CoA epimerase: M3Q_3339; 3-hydroxyacyl-CoA dehydrogenase / enoyl-CoA hydratase / 3-hydroxybutyryl-CoA epimerase / enoyl-CoA isomerase: M3Q_566.
15) (S)-Hydroxydecanoyl-CoA <=> 3-Oxodecanoyl-CoA. Reaction R04743. No gene is listed for this step.
16) 3-Oxodecanoyl-CoA <=> Octanoyl-CoA + Acetyl-CoA. Octanoyl-CoA + Acetyl-CoA <=> CoA + 3-Oxodecanoyl-CoA (R03778, EC 2.3.1.16). Catalysed by acetyl-CoA acyltransferase: M3Q_565.
17) Octanoyl-CoA => trans-Oct-2-enoyl-CoA. Octanoyl-CoA + FAD <=> trans-Oct-2-enoyl-CoA + FADH2 (R03777, EC 1.3.8.7, 1.3.8.8, 1.3.99.-). Catalysed by acyl-CoA dehydrogenase: M3Q_2019, M3Q_2293, M3Q_2331, M3Q_3444; long-chain-acyl-CoA dehydrogenase: M3Q_2744, M3Q_3482; acyl-CoA dehydrogenase: M3Q_2799.
18) trans-Oct-2-enoyl-CoA <=> (S)-3-Hydroxyoctanoyl-CoA. (S)-3-Hydroxyoctanoyl-CoA <=> trans-Oct-2-enoyl-CoA + H2O (R04746, EC 4.2.1.17). Catalysed by enoyl-CoA hydratase: M3Q_1702, M3Q_1751, M3Q_339; 3-hydroxyacyl-CoA dehydrogenase / enoyl-CoA hydratase / 3-hydroxybutyryl-CoA epimerase: M3Q_3339; 3-hydroxyacyl-CoA dehydrogenase / enoyl-CoA hydratase / 3-hydroxybutyryl-CoA epimerase / enoyl-CoA isomerase: M3Q_566.
19) (S)-3-Hydroxyoctanoyl-CoA <=> 3-Oxooctanoyl-CoA. (S)-3-Hydroxyoctanoyl-CoA + NAD+ <=> 3-Oxooctanoyl-CoA + NADH + H+ (R04745, EC 1.1.1.35). Catalysed by 3-hydroxyacyl-CoA dehydrogenase / enoyl-CoA hydratase / 3-hydroxybutyryl-CoA epimerase: M3Q_3339; 3-hydroxyacyl-CoA dehydrogenase / enoyl-CoA hydratase / 3-hydroxybutyryl-CoA epimerase / enoyl-CoA isomerase: M3Q_566.
20) 3-Oxooctanoyl-CoA <=> Hexanoyl-CoA + Acetyl-CoA. Hexanoyl-CoA + Acetyl-CoA <=> CoA + 3-Oxooctanoyl-CoA (R04747, EC 2.3.1.16). Catalysed by acetyl-CoA acyltransferase: M3Q_565.
21) Hexanoyl-CoA => trans-Hex-2-enoyl-CoA. Hexanoyl-CoA + FAD <=> trans-Hex-2-enoyl-CoA + FADH2 (R04751, EC 1.3.8.1, 1.3.8.7, 1.3.8.8, 1.3.99.-). Catalysed by butyryl-CoA dehydrogenase: M3Q_338; acyl-CoA dehydrogenase: M3Q_2019, M3Q_2293, M3Q_2331, M3Q_3444; long-chain-acyl-CoA dehydrogenase: M3Q_2744, M3Q_3482; acyl-CoA dehydrogenase: M3Q_2799.
22) trans-Hex-2-enoyl-CoA <=> (S)-Hydroxyhexanoyl-CoA. (S)-Hydroxyhexanoyl-CoA <=> trans-Hex-2-enoyl-CoA + H2O (R04749, EC 4.2.1.17). Catalysed by enoyl-CoA hydratase: M3Q_1702, M3Q_1751, M3Q_339; 3-hydroxyacyl-CoA dehydrogenase / enoyl-CoA hydratase / 3-hydroxybutyryl-CoA epimerase: M3Q_3339; 3-hydroxyacyl-CoA dehydrogenase / enoyl-CoA hydratase / 3-hydroxybutyryl-CoA epimerase / enoyl-CoA isomerase: M3Q_566.
23) (S)-Hydroxyhexanoyl-CoA <=> 3-Oxohexanoyl-CoA. (S)-Hydroxyhexanoyl-CoA + NAD+ <=> 3-Oxohexanoyl-CoA + NADH + H+ (R04748, EC 1.1.1.35). Catalysed by 3-hydroxyacyl-CoA dehydrogenase / enoyl-CoA hydratase / 3-hydroxybutyryl-CoA epimerase: M3Q_3339; 3-hydroxyacyl-CoA dehydrogenase / enoyl-CoA hydratase / 3-hydroxybutyryl-CoA epimerase / enoyl-CoA isomerase: M3Q_566.
24) 3-Oxohexanoyl-CoA <=> Butanoyl-CoA + Acetyl-CoA. Acetyl-CoA + Butanoyl-CoA <=> CoA + 3-Oxohexanoyl-CoA (R01177, EC 2.3.1.16, 2.3.1.9). Catalysed by acetyl-CoA C-acetyltransferase: M3Q_2118, M3Q_2505, M3Q_3329, M3Q_3338; acetyl-CoA acyltransferase: M3Q_565.
25) Butanoyl-CoA => Crotonoyl-CoA. Butanoyl-CoA + FAD <=> FADH2 + Crotonoyl-CoA (R01175, EC 1.3.8.1, 1.3.8.7, 1.3.99.-). Catalysed by butyryl-CoA dehydrogenase: M3Q_338; acyl-CoA dehydrogenase: M3Q_2019, M3Q_2293, M3Q_2331, M3Q_3444; acyl-CoA dehydrogenase: M3Q_2799.
26) Crotonoyl-CoA <=> (S)-3-Hydroxybutanoyl-CoA. (S)-3-Hydroxybutanoyl-CoA <=> Crotonoyl-CoA + H2O (R03026, EC 4.2.1.17). Catalysed by enoyl-CoA hydratase: M3Q_1702, M3Q_1751, M3Q_339; 3-hydroxyacyl-CoA dehydrogenase / enoyl-CoA hydratase / 3-hydroxybutyryl-CoA epimerase: M3Q_3339; 3-hydroxyacyl-CoA dehydrogenase / enoyl-CoA hydratase / 3-hydroxybutyryl-CoA epimerase / enoyl-CoA isomerase: M3Q_566.
27) (S)-3-Hydroxybutanoyl-CoA <=> Acetoacetyl-CoA. (S)-3-Hydroxybutanoyl-CoA + NAD+ <=> Acetoacetyl-CoA + NADH + H+ (R01975, EC 1.1.1.35). Catalysed by 3-hydroxyacyl-CoA dehydrogenase / enoyl-CoA hydratase / 3-hydroxybutyryl-CoA epimerase: M3Q_3339; 3-hydroxyacyl-CoA dehydrogenase / enoyl-CoA hydratase / 3-hydroxybutyryl-CoA epimerase / enoyl-CoA isomerase: M3Q_566.
28) Acetoacetyl-CoA <=> Acetyl-CoA. 2 Acetyl-CoA <=> CoA + Acetoacetyl-CoA (R00238, EC 2.3.1.16, 2.3.1.9). Catalysed by acetyl-CoA C-acetyltransferase: M3Q_2118, M3Q_2505, M3Q_3329, M3Q_3338; acetyl-CoA acyltransferase: M3Q_565.

## Further reactions
* Hexadecanoic acid <=> Palmitoyl-CoA. ATP + Hexadecanoic acid + CoA <=> AMP + Palmitoyl-CoA + Diphosphate (R01280, EC 6.2.1.3). Catalysed by long-chain-fatty-acid---CoA ligase: M3Q_431.
* (S)-3-Hydroxybutanoyl-CoA <=> (R)-3-Hydroxybutanoyl-CoA (R03276, EC 5.1.2.3). Catalysed by 3-hydroxyacyl-CoA dehydrogenase / enoyl-CoA hydratase / 3-hydroxybutyryl-CoA epimerase: M3Q_3339; 3-hydroxyacyl-CoA dehydrogenase / enoyl-CoA hydratase / 3-hydroxybutyryl-CoA epimerase / enoyl-CoA isomerase: M3Q_566.
* Glutaryl-CoA => Crotonoyl-CoA. Glutaryl-CoA + FAD <=> FADH2 + Crotonoyl-CoA + CO2 (R02487, EC 1.3.8.6). Catalysed by glutaryl-CoA dehydrogenase: M3Q_907.
* cis,cis-3,6-Dodecadienoyl-CoA <=> trans,cis-Lauro-2,6-dienoyl-CoA (R04756, EC 5.3.3.8). Catalysed by 3-hydroxyacyl-CoA dehydrogenase / enoyl-CoA hydratase / 3-hydroxybutyryl-CoA epimerase / enoyl-CoA isomerase: M3Q_566.
* Primary alcohol <=> Aldehyde. Primary alcohol + NAD+ <=> Aldehyde + NADH + H+ (R00623, EC 1.1.1.1). Catalysed by S-(hydroxymethyl)glutathione dehydrogenase / alcohol dehydrogenase: M3Q_2161; alcohol dehydrogenase: M3Q_2547.
* Aldehyde <=> Fatty acid. Aldehyde + NAD+ + H2O <=> Fatty acid + NADH + H+ (R00631, EC 1.2.1.3). Catalysed by aldehyde dehydrogenase (NAD+): M3Q_2876.
* Fatty acid => omega-Hydroxy fatty acid. Fatty acid + Oxygen + 2 Reduced rubredoxin + 2 H+ <=> omega-Hydroxy fatty acid + 2 Oxidized rubredoxin + H2O (R01347, EC 1.14.15.3). Catalysed by alkane 1-monooxygenase: M3Q_2018.
* Oxidized rubredoxin => Reduced rubredoxin. 2 Reduced rubredoxin + NAD+ + H+ <=> 2 Oxidized rubredoxin + NADH (R02000, EC 1.18.1.1, 1.18.1.3). Catalysed by 3-phenylpropionate/trans-cinnamate dioxygenase ferredoxin reductase component: M3Q_1249; rubredoxin---NAD+ reductase: M3Q_1292, M3Q_2875.
* Reduced rubredoxin + Alkane => Primary alcohol + Oxidized rubredoxin. Alkane + 2 Reduced rubredoxin + Oxygen + 2 H+ <=> 2 Oxidized rubredoxin + Primary alcohol + H2O (R02281, EC 1.14.15.3). Catalysed by alkane 1-monooxygenase: M3Q_2018.

This pathway is Fatty acid degradation - Acinetobacter baumannii TYTH-1.
KEGG pathway abh00071
Class: Metabolism > Lipid metabolism

## Modules complete in this genome
* beta-Oxidation, acyl-CoA synthesis (M00086)
* beta-Oxidation (M00087)
